Path2Models BMID000000140962: Reactions with no subsystem (part 2 of 6)
Organism: Geobacter uraniireducens (strain Rf4)
757 reactions and 587 genes.

123. MNXR64201_i, EC 4.2.1.17
   H2O + 2-methylbut-2-enoyl-CoA <=> 2-methyl-3-hydroxybutyryl-CoA  (intracellular)
   Genes: MetaCyc_GI6A_1619_MONOMER or MetaCyc_GI6A_3084_MONOMER

124. MNXR61443_i, EC 1.1.1.178
   H(+) + NADH(2-) + 2-methylacetoacetyl-CoA(4-) <=> 2-methyl-3-hydroxybutyryl-CoA + NAD(+)  (intracellular)
   Genes: MetaCyc_GI6A_1898_MONOMER

125. MNXR61473_i, EC 1.8.1.4
   H(+) + NADH(2-) + a [lipoyl-carrier protein] N6-lipoyl-L-lysine <=> a [lipoyl-carrier protein] N6-dihydrolipoyl-L-lysine + NAD(+)  (intracellular)
   Genes: MetaCyc_GI6A_1284_MONOMER

126. MNXR22908_i, EC 1.1.1.1
   H(+) + NADH(2-) + 2-methylbutanal <=> 2-methylbutan-1-ol + NAD(+)  (intracellular)
   Genes: MetaCyc_GI6A_18_MONOMER or MetaCyc_GI6A_182_MONOMER or MetaCyc_GI6A_2569_MONOMER or MetaCyc_GI6A_3360_MONOMER or MetaCyc_GI6A_4411_MONOMER

127. MNXR22917_i, EC 1.8.1.4
   H(+) + NADH(2-) + a [2-oxoglutarate dehydrogenase E2 protein] N6-lipoyl-L-lysine <=> a [2-oxoglutarate dehydrogenase E2 protein] N6-dihydrolipoyl-L-lysine + NAD(+)  (intracellular)

128. MNXR22918_i, EC 1.8.1.4
   H(+) + NADH(2-) + an [apo BCAA dehydrogenase E2 protein] N6-lipoyl-L-lysine <=> an [apo BCAA dehydrogenase E2 protein] N6-dihydrolipoyl-L-lysine + NAD(+)  (intracellular)

129. MNXR19382_i, EC 2.3.1.168
   isobutyryl-CoA + an [apo BCAA dehydrogenase E2 protein] N6-dihydrolipoyl-L-lysine <=> an [apo BCAA dehydrogenase E2 protein] N6-S-[2-methylpropanoyl]dihydrolipoyl-L-lysine + CoA  (intracellular)

130. MNXR61463_i, EC 1.2.4.4
   H(+) + 3-methyl-2-oxobutanoate + an [apo BCAA dehydrogenase E2 protein] N6-lipoyl-L-lysine <=> an [apo BCAA dehydrogenase E2 protein] N6-S-[2-methylpropanoyl]dihydrolipoyl-L-lysine + CO(2)  (intracellular)

131. MNXR20389_i, EC 1.4.4.2
   glycine + a [glycine-cleavage complex H protein] N6-lipoyl-L-lysine <=> a [glycine-cleavage complex H protein] N6-aminomethyldihydrolipoyl-L-lysine + CO(2)  (intracellular)
   Genes: MetaCyc_GI6A_342_MONOMER or MetaCyc_GI6A_343_MONOMER

132. MNXR9219_i, EC 2.1.1.196
   2 H(+) + S-adenosyl-L-methionine + cobalt-precorrin-7 <=> CO(2) + S-adenosyl-L-homocysteine + cobalt-precorrin-8x  (intracellular)
   Genes: MetaCyc_GI6A_35_MONOMER

133. MNXR37818_i
   cobalt-precorrin-8x <=> cobyrinate  (intracellular)
   Genes: MetaCyc_GI6A_33_MONOMER

134. MNXR63614_i, EC 6.3.5.11
   2 H2O + 2 ATP + 2 L-glutamine zwitterion + cobyrinate <=> 3 H(+) + 2 ADP + 2 L-glutamate + 2 phosphate + cob(II)yrinic acid a,c diamide(4-)  (intracellular)
   Genes: MetaCyc_GI6A_3388_MONOMER or MetaCyc_GI6A_4164_MONOMER or MetaCyc_GI6A_4239_MONOMER or MetaCyc_GI6A_4311_MONOMER

135. MNXR62101_i, EC 1.16.8.1
   3 H(+) + flavin mononucleotide + 2 cob(I)yrinate a,c-diamide <=> FMNH2 + 2 cob(II)yrinic acid a,c diamide(4-)  (intracellular)

136. L-glutamate:ferredoxin oxidoreductase (deaminating) (MNXR61343_i), EC 1.4.7.1
   3 H(+) + NH4(+) + 2 reduced ferredoxin + 2-oxoglutarate <=> 2 oxidized ferredoxin + H2O + L-glutamate  (intracellular)
   Genes: MetaCyc_GI6A_2528_MONOMER or MetaCyc_GI6A_400_MONOMER
   KEGG R10086

137. plastocyanin:ferredoxin oxidoreductase (light-dependent) (MNXR61180_i), EC 1.97.1.12
   reduced ferredoxin + an oxidized plastocyanin <=> oxidized ferredoxin + hnu + a reduced plastocyanin  (intracellular)
   KEGG R09542

138. MNXR26753_i, EC 1.10.3.9
   2 plastoquinol-9 + dioxygen <=> 2 plastoquinone-9 + 2 H2O + 4 hnu  (intracellular)
   Genes: MetaCyc_GI6A_328_MONOMER or MetaCyc_GI6A_340_MONOMER or MetaCyc_GI6A_4290_MONOMER or MetaCyc_GI6A_4299_MONOMER

139. Plastoquinol:oxidized-plastocyanin oxidoreductase (MNXR60778_i), EC 1.10.9.1, 1.10.99.1
   2 H(+) + plastoquinol-9 + 2 an oxidized plastocyanin <=> 4 H(+) + plastoquinone-9 + 2 a reduced plastocyanin  (intracellular)
   KEGG R08409

140. MNXR62581_i, EC 1.6.5.2
   H(+) + plastoquinone-9 + NADPH <=> plastoquinol-9 + NADP(+)  (intracellular)

141. MNXR1262_i
   H(+) + cobalt-precorrin-6A + NADPH <=> cobalt-precorrin-6B + NADP(+)  (intracellular)

142. MNXR17541_i, EC 2.1.1.-
   H(+) + S-adenosyl-L-homocysteine + cobalt-precorrin-7 <=> S-adenosyl-L-methionine + cobalt-precorrin-6B  (intracellular)
   Genes: MetaCyc_GI6A_35_MONOMER

143. MNXR24120_i, EC 2.4.99.17
   2 H(+) + an epoxyqueuosine34 in tRNA + adenine + L-methionine zwitterion <=> a 7-aminomethyl-7-deazaguanosine34 in tRNA + S-adenosyl-L-methionine  (intracellular)
   Genes: MetaCyc_GI6A_1736_MONOMER

144. MNXR63854_i, EC 2.4.2.29
   7-ammoniomethyl-7-deazaguanine + a guanine34 in tRNA <=> a 7-aminomethyl-7-deazaguanosine34 in tRNA + guanine  (intracellular)
   Genes: MetaCyc_GI6A_1737_MONOMER or MetaCyc_GI6A_3307_MONOMER

145. MNXR24172_i, EC 3.2.2.1
   H2O + guanosine <=> aldehydo-D-ribose + guanine  (intracellular)

146. MNXR24255_i
   beta-D-ribose <=> aldehydo-D-ribose  (intracellular)

147. MNXR20082_i, EC 3.2.2.7
   H2O + adenosine <=> adenine + aldehydo-D-ribose  (intracellular)

148. MNXR6175_i, EC 3.2.2.3
   H2O + uridine <=> uracil + aldehydo-D-ribose  (intracellular)

149. MNXR5507_i, EC 3.2.2.-
   H2O + cytidine <=> aldehydo-D-ribose + cytosine  (intracellular)

150. MNXR62085_i, EC 2.4.2.29
   H(+) + queuine + a guanine34 in tRNA <=> guanine + queuosine at position 34 of a tRNA  (intracellular)
   Genes: MetaCyc_GI6A_1737_MONOMER or MetaCyc_GI6A_3307_MONOMER

151. MNXR49556_i
   an epoxyqueuosine34 in tRNA <=> queuosine at position 34 of a tRNA  (intracellular)

152. MNXR9218_i, EC 2.1.1.195
   2 H(+) + S-adenosyl-L-homocysteine + cobalt-precorrin-6A <=> S-adenosyl-L-methionine + cobalt-precorrin-5B  (intracellular)
   Genes: MetaCyc_GI6A_34_MONOMER

153. MNXR9226_i, EC 3.7.1.12
   H2O + cobalt-precorrin-5A <=> H(+) + cobalt-precorrin-5B + acetaldehyde  (intracellular)
   Genes: MetaCyc_GI6A_40_MONOMER

154. acetyl-CoA:acetoin O-acetyltransferase (MNXR9077_i), EC 2.3.1.190
   H(+) + NADH(2-) + acetyl-CoA(4-) + acetaldehyde <=> CoA + acetoin + NAD(+)  (intracellular)
   KEGG R09524

155. Dihydrolipoamide:NAD+ oxidoreductase (MNXR55548_i), EC 1.8.1.4
   H(+) + NADH(2-) + lipoamide <=> (R)-dihydrolipoamide + NAD(+)  (intracellular)
   Genes: MetaCyc_GI6A_1284_MONOMER
   KEGG R01698

156. MNXR61944_i, EC 2.3.1.86
   H(+) + NADH(2-) + acetyl-CoA(4-) + NADPH + malonyl-CoA <=> CoA + CO(2) + acyl-CoA + NADP(+) + NAD(+)  (intracellular)
   Genes: MetaCyc_GI6A_1594_MONOMER

157. MNXR22988_i, EC 6.2.1.3
   diphosphate(3-) + AMP + acyl-CoA <=> CoA + ATP + oleate  (intracellular)
   Genes: MetaCyc_GI6A_2939_MONOMER

158. MNXR62631_i, EC 3.1.1.3
   H2O + a dietary all-trans-retinyl ester <=> oleate + all-trans-retinol  (intracellular)
   Genes: MetaCyc_GI6A_4254_MONOMER

159. MNXR2010_i, EC 6.2.1.3
   diphosphate(3-) + AMP + oleoyl-CoA(4-) <=> CoA + ATP + oleate  (intracellular)
   Genes: MetaCyc_GI6A_2939_MONOMER

160. MNXR62041_i, EC 2.3.1.111
   H(+) + acyl-CoA + NADPH + (R)-methylmalonyl-CoA <=> CoA + CO(2) + NADP(+) + multi-methyl-branched acyl-CoA (0)  (intracellular)
   Genes: MetaCyc_GI6A_3141_MONOMER

161. MNXR22038_i
   H(+) + a reduced hydrogenase 3 + CO(2) <=> an oxidized hydrogenase 3 + formate  (intracellular)
   Genes: MetaCyc_GI6A_3420_MONOMER or MetaCyc_GI6A_3436_MONOMER

162. MNXR62576_i
   2 H(+) + a reduced hydrogenase 3 <=> an oxidized hydrogenase 3 + H2  (intracellular)
   Genes: MetaCyc_GI6A_1968_MONOMER or MetaCyc_GI6A_1969_MONOMER

163. Reduced ferredoxin:dinitrogen oxidoreductase (ATP-hydrolysing) (MNXR59109_i), EC 1.18.6.1
   H2 <=> 2 H(+) + 2 e(-)  (intracellular)
   Genes: MetaCyc_GI6A_150_MONOMER or MetaCyc_GI6A_3634_MONOMER
   KEGG R00067

164. MNXR64198_i
   thioredoxin <=> thioredoxin disulfide + 2 e(-)  (intracellular)

165. O3-acetyl-L-serine:thiosulfate 2-amino-2-carboxyethyltransferase (reducing, L-cysteine-forming) (MNXR15807_i), EC 2.5.1.47, 2.5.1.49, 4.2.99.8
   H(+) + thioredoxin + trioxidosulfanidosulfate(1-) + O-acetyl-L-serine zwitterion <=> thioredoxin disulfide + acetate + L-cysteine zwitterion + HSO(3)(-)  (intracellular)
   Genes: Gura_0822 or Gura_3859 or Gura_3907 or Gura_3249 or Gura_3945
   KEGG R04859

166. citrate oxaloacetate-lyase (forming acetate from the pro-S carboxymethyl group of citrate) (MNXR1171_i), EC 4.1.3.6
   citrate <=> acetate + oxaloacetate  (intracellular)
   Genes: Gura_1576
   KEGG R00362

167. MNXR32316_i, EC 2.1.1.152
   H(+) + S-adenosyl-L-homocysteine + acetate + precorrin-6A <=> precorrin-5(8-) + S-adenosyl-L-methionine + H2O  (intracellular)

168. MNXR37816_i, EC 2.1.1.131
   H(+) + S-adenosyl-L-methionine + cobalt-precorrin-3 <=> S-adenosyl-L-homocysteine + cobalt-precorrin-4  (intracellular)
   Genes: MetaCyc_GI6A_41_MONOMER

169. MNXR37817_i, EC 2.1.1.133
   S-adenosyl-L-homocysteine + cobalt-precorrin-5A <=> S-adenosyl-L-methionine + cobalt-precorrin-4  (intracellular)
   Genes: MetaCyc_GI6A_39_MONOMER

170. MNXR37815_i, EC 2.1.1.151
   H(+) + S-adenosyl-L-homocysteine + cobalt-precorrin-3 <=> S-adenosyl-L-methionine + cobalt-precorrin-2  (intracellular)
   Genes: MetaCyc_GI6A_36_MONOMER

171. MNXR63613_i, EC 4.99.1.3
   4 H(+) + cobalt-precorrin-2 <=> precorrin-2(7-) + Co(2+)  (intracellular)

172. MNXR4115_i, EC 2.1.1.130
   H(+) + precorrin-3A(7-) + S-adenosyl-L-homocysteine <=> S-adenosyl-L-methionine + precorrin-2(7-)  (intracellular)
   Genes: MetaCyc_GI6A_36_MONOMER

173. MNXR61936_i, EC 1.3.1.76
   2 H(+) + NADH(2-) + sirohydrochlorin <=> H(+) + precorrin-2(7-) + NAD(+)  (intracellular)
   Genes: MetaCyc_GI6A_369_MONOMER

174. MNXR6043_i, EC 2.1.1.107
   S-adenosyl-L-homocysteine + precorrin-2(7-) <=> S-adenosyl-L-methionine + precorrin-1(8-)  (intracellular)
   Genes: MetaCyc_GI6A_3804_MONOMER

175. S-adenosyl-L-methionine:uroporphyrinogen-III C-methyltransferase (MNXR5475_i), EC 2.1.1.107
   H(+) + S-adenosyl-L-homocysteine + precorrin-1(8-) <=> S-adenosyl-L-methionine + uroporphyrinogen III(8-)  (intracellular)
   Genes: MetaCyc_GI6A_369_MONOMER or MetaCyc_GI6A_3816_MONOMER
   KEGG R07237

176. MNXR57577_i, EC 4.1.99.17
   3 H(+) + 5'-deoxyadenosine + formate + L-methionine zwitterion + 4-amino-2-methyl-5-phosphonatomethylpyrimidine(2-) + carbon monoxide <=> S-adenosyl-L-methionine + 5-amino-1-(5-phosphonato-D-ribosyl)imidazol-3-ium  (intracellular)
   Genes: MetaCyc_GI6A_3904_MONOMER

177. MNXR61903_i, EC 2.1.1.80
   S-adenosyl-L-methionine + peptidyl-glutamate <=> a protein-L-glutamate--O5-methyl-ester + S-adenosyl-L-homocysteine  (intracellular)
   Genes: MetaCyc_GI6A_734_MONOMER or MetaCyc_GI6A_2196_MONOMER or MetaCyc_GI6A_2491_MONOMER or MetaCyc_GI6A_2730_MONOMER or MetaCyc_GI6A_2732_MONOMER or MetaCyc_GI6A_3027_MONOMER or MetaCyc_GI6A_3183_MONOMER or MetaCyc_GI6A_4223_MONOMER or MetaCyc_GI6A_4480_MONOMER

178. MNXR62022_i, EC 3.1.1.61
   methanol + peptidyl-glutamate <=> a protein-L-glutamate--O5-methyl-ester + H2O  (intracellular)
   Genes: MetaCyc_GI6A_2195_MONOMER or MetaCyc_GI6A_2729_MONOMER or MetaCyc_GI6A_3025_MONOMER or MetaCyc_GI6A_3182_MONOMER or MetaCyc_GI6A_4227_MONOMER or MetaCyc_GI6A_4482_MONOMER

179. S-Adenosyl-L-methionine:unsaturated-phospholipid methyltransferase (cyclizing) (MNXR19362_i), EC 2.1.1.79
   H(+) + S-adenosyl-L-homocysteine + a phospholipid cyclopropane fatty acid <=> a phospholipid olefinic fatty acid + S-adenosyl-L-methionine  (intracellular)
   Genes: MetaCyc_GI6A_1654_MONOMER
   KEGG R03411

180. MNXR710_i, EC 2.1.1.163
   H(+) + S-adenosyl-L-homocysteine + menaquinol-8 <=> S-adenosyl-L-methionine + 2-demethylmenaquinol-8  (intracellular)
   Genes: MetaCyc_GI6A_1386_MONOMER

181. RXN-13826
   precorrin-7: C44H52N4O14 + S-adenosyl-L-methionine <=> precorrin-8X(7-) + S-adenosyl-L-homocysteine + 2 H(+)  (intracellular)
   Genes: MetaCyc_GI6A_35_MONOMER

182. RXN-13824
   precorrin-6B + S-adenosyl-L-methionine <=> precorrin-7: C44H52N4O14 + S-adenosyl-L-homocysteine + CO(2) + 3 H(+)  (intracellular)
   Genes: MetaCyc_GI6A_35_MONOMER

183. MNXR36765_i, EC 2.1.1.131
   2 H(+) + precorrin-4(8-) + S-adenosyl-L-homocysteine <=> S-adenosyl-L-methionine + precorrin-3B  (intracellular)
   Genes: MetaCyc_GI6A_41_MONOMER

184. R02961 (MNXR19359_i), EC 2.1.1.72
   H(+) + DNA-6-Methyl-Amino-Purines + S-adenosyl-L-homocysteine <=> DNA-Adenines + S-adenosyl-L-methionine  (intracellular)
   Genes: MetaCyc_GI6A_4449_MONOMER
   KEGG R02961

185. MNXR49860_i, EC 2.8.1.-
   H(+) + S-adenosyl-L-homocysteine + 5'-deoxyadenosine + L-methionine zwitterion + an unsulfurated sulfur acceptor + 2-methylthio-N-6-isopentyl adenosine-37 tRNA <=> 2 S-adenosyl-L-methionine + N-6-isopentyl adenosine-37 tRNA + S-sulfanyl-[acceptor]  (intracellular)
   Genes: MetaCyc_GI6A_3171_MONOMER

186. MNXR49618_i
   an L-cysteine desulfurase + S-sulfanyl-[acceptor] <=> an [L-cysteine desulfurase]-S-sulfanyl-L-cysteine + a sulfur acceptor  (intracellular)
   Genes: MetaCyc_GI6A_2350_MONOMER or MetaCyc_GI6A_3144_MONOMER

187. MNXR24160_i, EC 2.8.1.7
   L-cysteine zwitterion + an L-cysteine desulfurase <=> L-alanine zwitterion + an [L-cysteine desulfurase]-S-sulfanyl-L-cysteine  (intracellular)
   Genes: MetaCyc_GI6A_2350_MONOMER or MetaCyc_GI6A_3144_MONOMER

188. MNXR22265_i
   AMP + an L-cysteine desulfurase + a thiocarboxy-adenylated-[ThiS-Protein] <=> an [L-cysteine desulfurase]-S-sulfanyl-L-cysteine + a carboxy-adenylated-[ThiS sulfur-carrier protein]  (intracellular)

189. MNXR22178_i, EC 2.8.1.11
   a carboxy-adenylated small subunit of molybdopterin synthase + an [L-cysteine desulfurase]-S-sulfanyl-L-cysteine <=> a thiocarboxylated small subunit of molybdopterin synthase + AMP + an L-cysteine desulfurase  (intracellular)

190. MNXR63500_i, EC 2.8.1.12
   2 a small subunit of molybdopterin synthase + molybdopterin(3-) <=> 2 a thiocarboxylated small subunit of molybdopterin synthase + precursor Z + H2O  (intracellular)
   Genes: MetaCyc_GI6A_3595_MONOMER

191. MNXR9544_i, EC 4.1.99.18
   diphosphate(3-) + precursor Z <=> GTP  (intracellular)
   Genes: MetaCyc_GI6A_3590_MONOMER

192. MNXR24016_i
   a ThiI sulfur-carrier protein + AMP + a thiocarboxy-adenylated-[ThiS-Protein] <=> a [ThiI sulfur-carrier protein]-S-sulfanylcysteine + a carboxy-adenylated-[ThiS sulfur-carrier protein]  (intracellular)

193. MNXR49832_i, EC 2.8.1.7
   L-cysteine zwitterion + a [ThiI sulfur-carrier protein]-L-cysteine <=> a [ThiI sulfur-carrier protein]-S-sulfanylcysteine + L-alanine zwitterion  (intracellular)
   Genes: MetaCyc_GI6A_2350_MONOMER or MetaCyc_GI6A_3144_MONOMER

194. MNXR62633_i, EC 2.8.1.7
   H(+) + L-cysteine zwitterion + a sulfur acceptor <=> L-alanine zwitterion + S-sulfanyl-[acceptor]  (intracellular)
   Genes: MetaCyc_GI6A_2350_MONOMER or MetaCyc_GI6A_3144_MONOMER

195. MNXR49040_i, EC 2.8.1.6
   H(+) + biotin + 2 5'-deoxyadenosine + 2 L-methionine zwitterion + an unsulfurated sulfur acceptor <=> dethiobiotin(1-) + 2 S-adenosyl-L-methionine + S-sulfanyl-[acceptor]  (intracellular)
   Genes: MetaCyc_GI6A_2275_MONOMER

196. MNXR62389_i, EC 2.1.1.197
   S-adenosyl-L-homocysteine + malonyl-CoA methyl ester <=> S-adenosyl-L-methionine + malonyl-CoA  (intracellular)

197. MNXR62017_i, EC 2.3.1.39
   H(+) + holo-[acyl-carrier protein] + malonyl-CoA <=> CoA + a malonyl-[acp]  (intracellular)
   Genes: MetaCyc_GI6A_1897_MONOMER or MetaCyc_GI6A_3136_MONOMER or MetaCyc_GI6A_3148_MONOMER or MetaCyc_GI6A_1594_MONOMER

198. MNXR62388_i, EC 2.3.1.180
   a 3-oxo-glutaryl-[acp] methyl ester + CoA + CO(2) <=> a malonyl-[acp] + malonyl-CoA methyl ester  (intracellular)

199. MNXR37884_i, EC 2.3.1.41
   CO(2) + a 3-oxo-myristoyl-[acp] + holo-[acyl-carrier protein] <=> a dodecanoyl-[acp] + a malonyl-[acp]  (intracellular)
   Genes: MetaCyc_GI6A_137_MONOMER or MetaCyc_GI6A_1594_MONOMER or MetaCyc_GI6A_1896_MONOMER or MetaCyc_GI6A_2034_MONOMER

200. MNXR37881_i, EC 2.3.1.41
   CO(2) + a 3-oxo-octanoyl-[acp] + holo-[acyl-carrier protein] <=> a malonyl-[acp] + a hexanoyl-[acp]  (intracellular)
   Genes: MetaCyc_GI6A_137_MONOMER or MetaCyc_GI6A_1896_MONOMER or MetaCyc_GI6A_2034_MONOMER

201. MNXR24531_i, EC 2.3.1.41
   CoA + CO(2) + a 3-oxo-behenoyl-[acp] <=> icosanoyl-CoA(4-) + a malonyl-[acp]  (intracellular)
   Genes: MetaCyc_GI6A_1900_MONOMER or MetaCyc_GI6A_2564_MONOMER or MetaCyc_GI6A_2565_MONOMER or MetaCyc_GI6A_3138_MONOMER or MetaCyc_GI6A_3140_MONOMER or MetaCyc_GI6A_3655_MONOMER or MetaCyc_GI6A_3656_MONOMER or MetaCyc_GI6A_137_MONOMER or MetaCyc_GI6A_1896_MONOMER or MetaCyc_GI6A_2034_MONOMER

202. MNXR37882_i, EC 2.3.1.41
   CO(2) + a 3-oxo-decanoyl-[acp] + holo-[acyl-carrier protein] <=> an octanoyl-[acp] + a malonyl-[acp]  (intracellular)
   Genes: MetaCyc_GI6A_137_MONOMER or MetaCyc_GI6A_1896_MONOMER or MetaCyc_GI6A_2034_MONOMER

203. MNXR23869_i, EC 1.3.1.39
   H(+) + NADPH + a trans oct-2-enoyl-[acp] <=> NADP(+) + an octanoyl-[acp]  (intracellular)

204. MNXR63794_i, EC 2.3.1.41
   H(+) + an octanoyl-[acp] + malonyl-CoA <=> CoA + CO(2) + a 3-oxo-decanoyl-[acp]  (intracellular)
   Genes: MetaCyc_GI6A_1900_MONOMER or MetaCyc_GI6A_2564_MONOMER or MetaCyc_GI6A_2565_MONOMER or MetaCyc_GI6A_3138_MONOMER or MetaCyc_GI6A_3140_MONOMER or MetaCyc_GI6A_3655_MONOMER or MetaCyc_GI6A_3656_MONOMER or MetaCyc_GI6A_137_MONOMER or MetaCyc_GI6A_1594_MONOMER or MetaCyc_GI6A_1896_MONOMER or MetaCyc_GI6A_2034_MONOMER

205. MNXR23871_i, EC 1.1.1.100
   H(+) + NADPH + a 3-oxo-decanoyl-[acp] <=> NADP(+) + an (R)-3-hydroxydecanoyl-[acp]  (intracellular)
   Genes: MetaCyc_GI6A_1898_MONOMER

206. MNXR20342_i, EC 4.2.1.59
   H2O + a trans-Δ2-decenoyl-[acp] <=> an (R)-3-hydroxydecanoyl-[acp]  (intracellular)
   Genes: MetaCyc_GI6A_2035_MONOMER or MetaCyc_GI6A_3654_MONOMER or MetaCyc_GI6A_1594_MONOMER

207. reduced-riboflavin:NADP+ oxidoreductase (MNXR2261_i), EC 1.5.1.30, 1.5.1.41
   2 H(+) + riboflavin + NADPH <=> H(+) + reduced riboflavin + NADP(+)  (intracellular)
   Genes: MetaCyc_GI6A_2559_MONOMER or MetaCyc_GI6A_3573_MONOMER
   KEGG R05707

208. MNXR63636_i, EC 1.2.1.76
   H(+) + NADPH + succinyl-CoA <=> CoA + 4-oxobutanoate + NADP(+)  (intracellular)
   Genes: MetaCyc_GI6A_113_MONOMER

209. Hg:NADP+ oxidoreductase (MNXR7463_i), EC 1.16.1.1
   H(+) + mercury(0) + NADP(+) <=> Hg(2+) + NADPH  (intracellular)
   Genes: MetaCyc_GI6A_3800_MONOMER
   KEGG R02807

210. MNXR20754_i, EC 4.99.1.2
   H(+) + phenylmercury acetate <=> Hg(2+) + benzene + acetate  (intracellular)

211. O3-Acetyl-L-serine acetate-lyase (adding hydrogen sulfide) (MNXR15376_i), EC 2.5.1.47
   2 H(+) + acetate + L-selenocysteine zwitterion <=> H(+) + O-acetyl-L-serine zwitterion + hydrogen selenide  (intracellular)
   Genes: MetaCyc_GI6A_831_MONOMER or MetaCyc_GI6A_3912_MONOMER or MetaCyc_GI6A_3960_MONOMER
   KEGG R03601

212. MNXR62703_i
   H(+) + NADPH + glutathioselenol(1-) <=> NADP(+) + glutathione + hydrogen selenide  (intracellular)

213. MNXR62701_i
   H(+) + NADPH + selenodiglutathione(2-) <=> H(+) + NADP(+) + glutathione + glutathioselenol(1-)  (intracellular)

214. MNXR62674_i, EC 1.8.4.9
   3 H(+) + selenous acid + AMP + glutathione disulfide(2-) <=> 2 H(+) + adenosine 5'-phosphoselenate + 2 glutathione  (intracellular)

215. MNXR37828_i, EC 1.14.13.-
   3 H(+) + NADP(+) + divinyl protochlorophyllide a <=> NADPH + 131-oxo-magnesium-protoporphyrin IX 13-monomethyl ester  (intracellular)
   Genes: MetaCyc_GI6A_523_MONOMER

216. MNXR37827_i, EC 1.14.13.-
   3 H(+) + NADP(+) + 131-oxo-magnesium-protoporphyrin IX 13-monomethyl ester <=> NADPH + 131-hydroxy-magnesium-protoporphyrin IX 13-monomethyl ester  (intracellular)
   Genes: MetaCyc_GI6A_523_MONOMER

217. MNXR52397_i, EC 1.14.13.-
   H2O + NADPH + magnesium-protoporphyrin IX 13-monomethyl ester <=> 3 H(+) + NADP(+) + 131-hydroxy-magnesium-protoporphyrin IX 13-monomethyl ester  (intracellular)
   Genes: MetaCyc_GI6A_523_MONOMER

218. MNXR24381_i, EC 1.3.1.-
   a (1'-hydroxy-3',5'-dioxo-2'-(3''-oxobutanoyl)cyclohexyl)-3,5-dioxohexanethioate-[PKS-acp] + NADPH <=> a (1',5'-dihydroxy-3'-oxo-2'-(3''-oxobutanoyl)cyclohexyl)-3,5-dioxohexanethioate-[PKS-acp] + NADP(+)  (intracellular)
   Genes: MetaCyc_GI6A_1457_MONOMER or MetaCyc_GI6A_3576_MONOMER or MetaCyc_GI6A_4433_MONOMER

219. MNXR3146_i, EC 1.1.1.86
   H(+) + (S)-2-hydroxy-2-ethyl-3-oxobutanoate + NADPH <=> (2R,3R)-2,3-dihydroxy-3-methylpentanoate + NADP(+)  (intracellular)
   Genes: MetaCyc_GI6A_3769_MONOMER

220. MNXR32099_i, EC 1.3.1.54
   H(+) + NADPH + precorrin-6A <=> NADP(+) + precorrin-6B  (intracellular)

221. 2-dehydro-D-gluconate:NADP+ 2-oxidoreductase (MNXR1609_i), EC 1.1.1.274
   H(+) + NADPH + 2,5-didehydro-D-gluconate <=> NADP(+) + 2-dehydro-D-gluconate  (intracellular)
   Genes: MetaCyc_GI6A_4432_MONOMER
   KEGG R05823

222. MNXR23861_i, EC 1.1.1.100
   H(+) + NADPH + an acetoacetyl-[acp] <=> NADP(+) + a (R)-3-hydroxybutanoyl-[acp]  (intracellular)
   Genes: MetaCyc_GI6A_1898_MONOMER or MetaCyc_GI6A_1594_MONOMER

223. MNXR20006_i, EC 4.2.1.59
   H2O + a crotonyl-[acp] <=> a (R)-3-hydroxybutanoyl-[acp]  (intracellular)
   Genes: MetaCyc_GI6A_1594_MONOMER

224. RXN3O-5293
   a stearoyl-[acp] + NADP(+) <=> a trans-octadec-2-enoyl-[acp] + NADPH + H(+)  (intracellular)
   Genes: MetaCyc_GI6A_1594_MONOMER

225. MNXR23933_i, EC 4.2.1.59
   a trans-octadec-2-enoyl-[acp] + H2O <=> a (R)-3-hydroxystearoyl-[acp]  (intracellular)

226. MNXR23932_i, EC 1.1.1.100
   H(+) + a 3-oxo-stearoyl-[acp] + NADPH <=> a (R)-3-hydroxystearoyl-[acp] + NADP(+)  (intracellular)
   Genes: MetaCyc_GI6A_1594_MONOMER

227. MNXR23864_i, EC 1.1.1.100
   H(+) + NADPH + a 3-oxo-hexanoyl-[acp] <=> an (R)-3-hydroxyhexanoyl-[acp] + NADP(+)  (intracellular)
   Genes: MetaCyc_GI6A_1594_MONOMER

228. MNXR23865_i, EC 4.2.1.59
   H2O + a trans hex-2-enoyl-[acp] <=> an (R)-3-hydroxyhexanoyl-[acp]  (intracellular)

229. MNXR23880_i, EC 1.3.1.39
   H(+) + NADPH + a trans tetradec-2-enoyl-[acp] <=> NADP(+) + a myristoyl-[acp]  (intracellular)
   Genes: MetaCyc_GI6A_1594_MONOMER

230. MNXR63797_i, EC 2.3.1.41
   H(+) + a myristoyl-[acp] + malonyl-CoA <=> CoA + CO(2) + a 3-oxo-palmitoyl-[acp]  (intracellular)
   Genes: MetaCyc_GI6A_1900_MONOMER or MetaCyc_GI6A_2564_MONOMER or MetaCyc_GI6A_2565_MONOMER or MetaCyc_GI6A_3138_MONOMER or MetaCyc_GI6A_3140_MONOMER or MetaCyc_GI6A_3655_MONOMER or MetaCyc_GI6A_3656_MONOMER or MetaCyc_GI6A_137_MONOMER or MetaCyc_GI6A_1594_MONOMER or MetaCyc_GI6A_1896_MONOMER or MetaCyc_GI6A_2034_MONOMER

231. MNXR23882_i, EC 1.1.1.100
   H(+) + NADPH + a 3-oxo-palmitoyl-[acp] <=> an (R)-3-hydroxypalmitoyl-[acp] + NADP(+)  (intracellular)
   Genes: MetaCyc_GI6A_1898_MONOMER

232. MNXR20008_i, EC 4.2.1.59
   H2O + a trans hexadecenoyl-[acp] <=> an (R)-3-hydroxypalmitoyl-[acp]  (intracellular)

233. MNXR23883_i, EC 1.3.1.39
   H(+) + NADPH + a trans hexadecenoyl-[acp] <=> a palmitoyl-[acp] + NADP(+)  (intracellular)
   Genes: MetaCyc_GI6A_1594_MONOMER

234. MNXR38007_i, EC 2.3.1.51
   1-palmitoyl-sn-glycerol 3-phosphate + a palmitoyl-[acp] <=> dipalmitoyl phosphatidate + holo-[acyl-carrier protein]  (intracellular)
   Genes: MetaCyc_GI6A_4455_MONOMER

235. MNXR63931_i, EC 2.3.1.51
   a 1,2-diacylglycerol-3-phosphate + holo-[acyl-carrier protein] <=> 1-acyl-sn-glycerol 3-phosphate + a 2,3,4-saturated fatty acyl-[acp]  (intracellular)
   Genes: MetaCyc_GI6A_4455_MONOMER

236. acyl-ACP:1-acyl-sn-glycerol-3-phosphate 2-O-acyltransferase (MNXR61131_i), EC 2.3.1.51
   a 1,2-diacylglycerol-3-phosphate + holo-[acyl-carrier protein] <=> 1-acyl-sn-glycerol 3-phosphate + acyl-[acyl-carrier protein]  (intracellular)
   Genes: MetaCyc_GI6A_4455_MONOMER
   KEGG R09381

237. acyl-ACP:sn-glycerol-3-phosphate 1-O-acyltransferase (MNXR61130_i), EC 2.3.1.15
   sn-glycerol 3-phosphate(2-) + acyl-[acyl-carrier protein] <=> 1-acyl-sn-glycerol 3-phosphate + holo-[acyl-carrier protein]  (intracellular)
   Genes: MetaCyc_GI6A_1895_MONOMER
   KEGG R09380

238. MNXR38093_i, EC 2.3.1.191
   H(+) + UDP-2,3-bis(3-hydroxytetradecanoyl)-D-glucosamine(2-) + holo-[acyl-carrier protein] <=> UDP-3-O-[(3R)-3-hydroxytetradecanoyl]-D-glucosamine(1-) + an (3R)-3-hydroxymyristoyl-[acp]  (intracellular)
   Genes: MetaCyc_GI6A_3145_MONOMER or MetaCyc_GI6A_3279_MONOMER

239. MNXR23879_i, EC 4.2.1.59
   H2O + a trans tetradec-2-enoyl-[acp] <=> an (3R)-3-hydroxymyristoyl-[acp]  (intracellular)
   Genes: MetaCyc_GI6A_3278_MONOMER or MetaCyc_GI6A_1594_MONOMER

240. MNXR23878_i, EC 1.1.1.100
   H(+) + NADPH + a 3-oxo-myristoyl-[acp] <=> NADP(+) + an (3R)-3-hydroxymyristoyl-[acp]  (intracellular)
   Genes: MetaCyc_GI6A_1898_MONOMER

241. MNXR38095_i, EC 2.3.1.129
   UDP-N-acetyl-alpha-D-glucosamine(2-) + an (3R)-3-hydroxymyristoyl-[acp] <=> UDP-3-O-[(3R)-3-hydroxytetradecanoyl]-N-acetyl-alpha-D-glucosamine + holo-[acyl-carrier protein]  (intracellular)
   Genes: MetaCyc_GI6A_3277_MONOMER

242. RXN3O-5304
   a stearoyl-[acp] + CoA <=> stearoyl-CoA(4-) + holo-[acyl-carrier protein]  (intracellular)
   Genes: MetaCyc_GI6A_1594_MONOMER

243. MNXR37414_i, EC 2.3.1.47
   H(+) + a pimelyl-[acp] + L-alanine zwitterion <=> 8-amino-7-oxononanoic acid zwitterion + CO(2) + holo-[acyl-carrier protein]  (intracellular)
   Genes: MetaCyc_GI6A_3290_MONOMER

244. MNXR37883_i, EC 2.3.1.41
   CO(2) + a 3-oxo-dodecanoyl-[acp] + holo-[acyl-carrier protein] <=> a decanoyl-[acp] + a malonyl-[acp]  (intracellular)
   Genes: MetaCyc_GI6A_137_MONOMER or MetaCyc_GI6A_1896_MONOMER or MetaCyc_GI6A_2034_MONOMER

245. MNXR23872_i, EC 1.3.1.39
   H(+) + NADPH + a trans-Δ2-decenoyl-[acp] <=> NADP(+) + a decanoyl-[acp]  (intracellular)

246. MNXR63795_i, EC 2.3.1.41
   H(+) + a decanoyl-[acp] + malonyl-CoA <=> CoA + CO(2) + a 3-oxo-dodecanoyl-[acp]  (intracellular)
   Genes: MetaCyc_GI6A_1900_MONOMER or MetaCyc_GI6A_2564_MONOMER or MetaCyc_GI6A_2565_MONOMER or MetaCyc_GI6A_3138_MONOMER or MetaCyc_GI6A_3140_MONOMER or MetaCyc_GI6A_3655_MONOMER or MetaCyc_GI6A_3656_MONOMER or MetaCyc_GI6A_137_MONOMER or MetaCyc_GI6A_1594_MONOMER or MetaCyc_GI6A_1896_MONOMER or MetaCyc_GI6A_2034_MONOMER

247. MNXR23874_i, EC 1.1.1.100
   H(+) + NADPH + a 3-oxo-dodecanoyl-[acp] <=> a (R)-3-hydroxydodecanoyl-[acp] + NADP(+)  (intracellular)
   Genes: MetaCyc_GI6A_1898_MONOMER